NT5020 (franciscozorrilla/melanie_screen_GEMs), a genome-scale metabolic model of an organism or community that the file does not name: subsystems with one or two reactions
The model file names no subsystems; reactions are grouped by the subsystem or pathway that their identifiers have in BiGG, VMH, KEGG or MetaCyc, so a group may be only a fragment of its pathway.

Ubiquinone and other terpenoid-quinone biosynthesis
1. 2 succinyl 6 hydroxy 2 4 cyclohexadiene 1 carboxylate synthase (2S6HCCi), EC 2.2.1.9, 2.5.1.64, 4.1.1.71
   2-Oxoglutarate + H+ + Isochorismate → 2-Succinyl-6-hydroxy-2,4-cyclohexadiene-1-carboxylate + CO2 + Pyruvate  (cytosol)
   Genes: NC_014370_1_1059

Benzoate degradation
1. 3-oxoadipyl-CoA thiolase (3OXCOAT), EC 2.3.1.174
   CoA + 3-Oxoadipyl-CoA → Acetyl-CoA + Succinyl-CoA  (cytosol)

Tyrosine metabolism
1. 4 carboxy 2 hydroxymuconate 6 semialdehyde dehydrogenase (4C2HM6SADH), EC 1.2.1.60
   H2O + NAD+ + 2-Hydroxy-5-carboxymethylmuconate-Semialdehyde → 2 H+ + NADH + 5-Carboxymethyl-2-hydroxymuconate  (cytosol)
2. 2-hydroxyhepta-2,4-diene-1,7-dioate isomerase (HHDDI)
   2-Hydroxyhepta-2-4-dienedioate ⇌ 2-Oxohept-3-ene-1,7-dioate  (cytosol)
   Genes: NC_014370_1_119

Fatty Acid Degradation
1. Acyl-CoA dehydrogenase (butanoyl-CoA) (ACOAD1), EC 1.3.99.2
   Crotonoyl-CoA + H+ + NADH → Butanoyl-CoA + NAD+  (cytosol)
   Genes: NC_014370_1_1113
2. Acyl-CoA dehydrogenase (hexanoyl-CoA) (ACOAD2), EC 1.3.1.44
   H+ + Trans-Hex-2-enoyl-CoA + NADH → Hexanoyl-CoA (n-C6:0CoA) + NAD+  (cytosol)
   Genes: NC_014370_1_1113

Propanoate metabolism
1. Acetyl-CoA synthase (propionate) (ACS2), EC 6.2.1.17
   ATP + CoA + Propionate (n-C3:0) → AMP + Propanoyl-CoA + Diphosphate  (cytosol)
   Genes: NC_014370_1_1208
2. Propionyl-CoA carboxylase (PPCOAC), EC 6.4.1.3
   ATP + Bicarbonate + Propanoyl-CoA → ADP + H+ + (S)-Methylmalonyl-CoA + Phosphate  (cytosol)
   Genes: NC_014371_1_485 or NC_014371_1_487 or (NC_014371_1_485 and NC_014371_1_487)

Alternate Carbon, Butanediol Metabolism
1. Acetoin dehydrogenase (ACTD2)
   CoA + NAD+ + R Acetoin → Acetaldehyde + Acetyl-CoA + H+ + NADH  (cytosol)
   Genes: NC_014371_1_308

Nucleotides
1. Adenylate kinase (d form) (ADKd)
   DAMP + DATP ⇌ 2 DADP  (cytosol)
   Genes: NC_014370_1_393
2. Sulfate adenylyltransferase (SADT), EC 2.7.7.4
   ATP + H+ + Sulfate → Adenosine 5'-phosphosulfate + Diphosphate  (cytosol)
   Genes: NC_014371_1_400

Coenzymes and prosthetic groups
1. 4 amino 5 hydroxymethyl 2 methylpyrimidine synthetase (AHMMPS_1)
   5-amino-1-(5-phospho-D-ribosyl)imidazole + H2O → 4-Amino-5-hydroxymethyl-2-methylpyrimidine + Glycolaldehyde + 0.5 O2 + Phosphate  (cytosol)
   Genes: NC_014370_1_793

Purine metabolism (De novo)
1. Phosphoribosylaminoimidazole carboxylase  ATP dependent (AIRC1)
   5-amino-1-(5-phospho-D-ribosyl)imidazole + ATP + CO2 + H2O → 5-amino-1-(5-phospho-D-ribosyl)imidazole-4-carboxylate + ADP + 2 H+ + Phosphate  (cytosol)
   Genes: NC_014370_1_24

IMP Biosynthesis
1. Phosphoribosylaminoimidazole carboxylase (AIRCr), EC 4.1.1.21
   5-amino-1-(5-phospho-D-ribosyl)imidazole + CO2 ⇌ 5-amino-1-(5-phospho-D-ribosyl)imidazole-4-carboxylate + H+  (cytosol)
   Genes: NC_014370_1_24

Phenylalanine, tyrosine and tryptophan biosynthesis
1. Anthranilate synthase 2 (ANS2), EC 4.1.3.27
   Chorismate + Ammonium → Anthranilate + H+ + H2O + Pyruvate  (cytosol)
   Genes: NC_014370_1_20 and NC_014370_1_930

Carbohydrates and related molecules
1. Arabinose reductase (ARABRr), EC 1.1.1.2, 1.1.1.21
   L-Arabinose + H+ + NADPH ⇌ NADP+ + L Arabinitol  (cytosol)
   Genes: NC_014370_1_897

ATP-driven transport
1. L-arginine transport via ABC system (ARGabc), EC 3.6.3.21
   ATP [cytosol] + H2O [cytosol] + L-Arginine [extracellular space] → ADP [cytosol] + L-Arginine [cytosol] + H+ [cytosol] + Phosphate [cytosol]
   Genes: NC_014371_1_215 or NC_014371_1_873
2. L-lysine transport via ABC system (LYSabc), EC 3.6.3.21
   ATP [cytosol] + H2O [cytosol] + L-Lysine [extracellular space] → ADP [cytosol] + H+ [cytosol] + L-Lysine [cytosol] + Phosphate [cytosol]
   Genes: NC_014371_1_873

ARG transport
1. Arginine/ornithine antiporter (ARGORNt7)
   Ornithine [cytosol] + L-Arginine [extracellular space] ⇌ L-Arginine [cytosol] + Ornithine [extracellular space]

Starch and sucrose metabolism
1. Beta-glucosidase (BGLA), EC 3.2.1.74
   H2O + Cellobiose → 2 D-Glucose  (cytosol)
   Genes: NC_014371_1_153
2. Alpha glucosidase (MALT), EC 3.2.1.20
   H2O + Maltose → 2 D-Glucose  (cytosol)
   Genes: NC_014370_1_160

Alternate Carbon and Nitrogen source, Amines and Polyamines Metabolism
1. CHOLINE-SULFATASE-RXN (CHOLSH), EC 3.1.6.6
   H2O + Choline sulfate → Choline + H+ + Sulfate  (cytosol)
   Genes: NC_014371_1_926

Purine metabolism
1. Deoxyadenosine kinase (DADNK), EC 2.7.1.76
   ATP + Deoxyadenosine → ADP + DAMP + H+  (cytosol)
   Genes: NC_014371_1_223

Lysine biosynthesis
1. Dihydrodipicolinate reductase (NADH) reversible (DHDPRx_r), EC 1.3.1.26
   2,3-Dihydrodipicolinate + H+ + NADH ⇌ NAD+ + 2,3,4,5-Tetrahydrodipicolinate  (cytosol)
   Genes: NC_014370_1_69

Folate biosynthesis
1. Dihydroneopterin aldolase (DHNPA_1)
   Dihydroneopterin → Glycolaldehyde + 2 Amino 4 hydroxy 6 hydroxymethyl 7 8 dihydropteridine  (cytosol)
   Genes: NC_014371_1_1039
2. PABB, EC 2.6.1.85
   Chorismate + Ammonium → 4-amino-4-deoxychorismate + H2O  (cytosol)
   Genes: NC_014370_1_20

UTP/CTP de novo Synthesis
1. DHORD3, EC 1.3.3.1
   (S)-Dihydroorotate + Menaquinone 6 ⇌ Orotate + Menaquinol 6  (cytosol)

Phenylacetyl-CoA pathway
1. 1,2-Dihydroxy-1,2-dihydrophenylacetyl-CoA Hydratase/Isomerase/Ketothiolase complex (DHPACCOAHIT)
   CoA + 2 H2O + 1,2-Dihydroxy-1,2-dihydrophenylacetyl-CoA → (3S)-3-Hydroxyadipyl-CoA + Acetyl-CoA + H+ + H2  (cytosol)
   Genes: NC_014371_1_789

Polyprenyl Metabolism
1. Decaprenyl synthase (DPPS), EC 2.5.1.91
   Farnesyl diphosphate + 7 Isopentenyl diphosphate → 7 Diphosphate + All trans Decaprenyl diphosphate  (cytosol)
   Genes: NC_014370_1_1373
2. Undecaprenyl-diphosphate synthase (UDPDPS)
   Isopentenyl diphosphate + All trans Decaprenyl diphosphate → Diphosphate + Undecaprenyl diphosphate  (cytosol)
   Genes: NC_014370_1_1373

Fatty acid activation
1. Fatty acid  CoA ligase  hexadecanoate (FACOAL160), EC 6.2.1.3
   ATP + CoA + Hexadecanoate (n-C16:0) → AMP + Palmitoyl-CoA (n-C16:0CoA) + Diphosphate  (cytosol)
   Genes: NC_014370_1_1256

Iron uptake and metabolism
1. Flavodoxin reductase (NADPH) (FLDR2)
   2 Flavodoxin semi oxidized + NADPH → 2 Flavodoxin reduced + H+ + NADP+  (cytosol)
   Genes: NC_014370_1_537

Photosynthesis
1. Ferredoxin---NADP+ reductase (FNOR), EC 1.18.1.2
   H+ + NADP+ + 2 Reduced ferredoxin ⇌ NADPH + 2 Oxidized ferredoxin  (cytosol)
   Genes: NC_014370_1_537

Respiratory chain
1. FRDO, EC 1.18.1.2
   NADP+ + Reduced ferredoxin ⇌ H+ + NADPH + Oxidized ferredoxin  (cytosol)
   Genes: NC_014370_1_1387 and NC_014370_1_1388
2. NDH 1 (NDH_1)
   3 H+ [cytosol] + NADPH [cytosol] + Menaquinone 6 [cytosol] → NADP+ [cytosol] + 2 H+ [extracellular space] + Menaquinol 6 [cytosol]
   Genes: NC_014370_1_667 and NC_014370_1_671 and NC_014370_1_672

Galactose metabolism
1. Galactose 1 phosphate uridylyltransferase (GALT), EC 2.7.7.64
   Alpha-D-Galactose 1-phosphate + H+ + UTP ⇌ Diphosphate + UDPgalactose  (cytosol)

Glycine, serine and threonine metabolism
1. Glycine-cleavage complex (GCCa), EC 1.4.4.2
   Glycine + H+ + Lipoylprotein → CO2 + S Aminomethyldihydrolipoylprotein  (cytosol)
   Genes: NC_014371_1_309 or (NC_014371_1_308 and NC_014371_1_309 and NC_014371_1_310) or (NC_014371_1_308 and NC_014371_1_309 and NC_014371_1_310 and NC_014371_1_311)
2. 2-Oxobutanoate dehydrogenase, cytosolic (OBDHc)
   2-Oxobutanoate + CoA + NAD+ → CO2 + NADH + Propanoyl-CoA  (cytosol)
   Genes: NC_014371_1_308

One carbon pool by folate
1. Glycine cleavage complex (GCCb), EC 2.1.2.10
   5,6,7,8-Tetrahydrofolate + S Aminomethyldihydrolipoylprotein → 5,10-Methylenetetrahydrofolate + Ammonium + Dihydrolipolprotein  (cytosol)
   Genes: NC_014371_1_311 or NC_014371_1_312

Glucan Metabolism
1. Glucan hydrolysis by beta-1,4- and beta-1,3 glucosidase (GLS)
   3 H2O + Beta-1,3/1,4-glucan (Barley, n=4, Glc beta1->3,4 Glc) → 4 D-Glucose  (cytosol)
   Genes: NC_014371_1_153
2. Glucan hydrolysis by beta-1,4- and beta-1,3 glucosidase (GLS2)
   5 H2O + Beta-1,3/1,4-glucan (Barley, n=6, Glc beta1->3,4 Glc) → 6 D-Glucose  (cytosol)
   Genes: NC_014371_1_153

Glyoxylate Metabolism
1. Glycerate kinase (GLYCK), EC 2.7.1.31
   ATP + (R)-Glycerate → 3-Phospho-D-glycerate + ADP + H+  (cytosol)
   Genes: NC_014370_1_835

Glycogen Metabolism
1. Glycogen hydrolysis by samylases (GLYCOe)
   1124 H2O + Glycogen (n=1500 repeat units) (glc alpha 1,4/6 glc) → 750 D-Glucose + 375 Maltose  (extracellular space)
   Genes: NC_014370_1_158

Glutathione metabolism
1. Glutathione peridoxase (GTHPi), EC 1.11.1.9
   2 Reduced glutathione + Hydrogen peroxide → Oxidized glutathione + 2 H2O  (cytosol)
   Genes: NC_014370_1_83 or NC_014371_1_505

Nitrite metabolism
1. Hydroxylamine reductase (HAMR), EC 1.7.99.1
   2 H+ + NADH + Hydroxylamine → H2O + NAD+ + Ammonium  (cytosol)
   Genes: NC_014371_1_469
2. NTRARz
   Nitrate + Reduced thioredoxin → H2O + Nitrite + Oxidized thioredoxin  (cytosol)
   Genes: NC_014370_1_1241

Fatty acid elongation
1. B-ketoacyl synthetase (palmitate, n-C16:0) (KAS8), EC 2.3.1.85
   Acetyl-CoA + 20 H+ + 7 Malonyl-CoA + 14 NADPH → 7 CO2 + 8 CoA + 6 H2O + Hexadecanoate (n-C16:0) + 14 NADP+  (cytosol)
   Genes: NC_014370_1_4 or (NC_014370_1_4 and NC_014371_1_324 and NC_014371_1_514)

Laminarine Metabolism
1. Laminaribiase (LMN2)
   H2O + Laminaribiose → 2 D-Glucose  (cytosol)
   Genes: NC_014371_1_153

Fructose and mannose metabolism
1. Mannose 1 phosphate guanylyltransferase (MAN1PT), EC 2.7.7.13
   GTP + H+ + D-Mannose 1-phosphate → GDP-D-mannose + Diphosphate  (cytosol)
   Genes: NC_014370_1_940

Inositol phosphate metabolism
1. Myo Inositol 1 phosphate synthase (MI1PS), EC 5.5.1.4
   D-Glucose 6-phosphate → 1D-myo-Inositol 1-phosphate  (cytosol)
   Genes: NC_014371_1_518

Membrane bioenergetics
1. NADH dehydrogenase  Menaquinone 7  no proton (NADH4)
   H+ + NADH + Menaquinone 7 → NAD+ + Menaquinol 7  (cytosol)
   Genes: NC_014370_1_109
2. Nitrate reductase (NTR3B)
   2 H+ [cytosol] + Nitrate [cytosol] + Menaquinol 7 [cytosol] → H2O [cytosol] + Nitrite [cytosol] + 2 H+ [extracellular space] + Menaquinone 7 [cytosol]

Oxidoreduction of electron transfer metabolites
1. NADH dehydrogenase (ubiquinone-8 & 3.5 protons) (NADH6), EC 1.6.5.3
   4.5 H+ [cytosol] + NADH [cytosol] + Ubiquinone-8 [cytosol] → NAD+ [cytosol] + Ubiquinol-8 [cytosol] + 3.5 H+ [extracellular space]
   Genes: NC_014370_1_667
2. Succinyl-coA reductase (NADPH) (SSCOARy), EC 1.2.1.76
   H+ + NADPH + Succinyl-CoA ⇌ CoA + NADP+ + Succinic semialdehyde  (cytosol)

Nicotinate and nicotinamide metabolism
1. NAPRTase (NAPRT), EC 2.4.2.11
   H+ + Nicotinate + 5-Phospho-alpha-D-ribose 1-diphosphate → Nicotinate D-ribonucleotide + Diphosphate  (cytosol)
   Genes: NC_014370_1_765

Biomass and maintenance functions
1. Nucleoside-triphosphatase (ATP) (NTP1), EC 3.6.4.9
   ATP + H2O → ADP + H+ + Phosphate  (cytosol)
   Genes: NC_014370_1_1052 or NC_014370_1_1070 or NC_014370_1_1147
2. ATP maintenance requirement (ATPM), EC 3.6.1.15, 3.6.1.3, 3.6.1.5
   ATP + H2O → ADP + H+ + Phosphate  (cytosol)
   Genes: none (spontaneous)

Nitrate Reduction Pathway
1. Nitrite Reductase (hydroxylamine forming) (NTRIR5)
   5 H+ + Nitrite + 2 Ferredoxin (reduced form 4:2) → H2O + 2 Ferredoxin (oxidized form 4:2) + Hydroxylamine  (cytosol)

ORN transport
1. Ornithine transport via ABC system (ORNabc), EC 3.6.3.21
   ATP [cytosol] + H2O [cytosol] + Ornithine [extracellular space] → ADP [cytosol] + H+ [cytosol] + Ornithine [cytosol] + Phosphate [cytosol]
   Genes: NC_014370_1_1200 or NC_014371_1_873

Photorespiration/Glyoxylate Degredation
1. Oxalate decarboxylase (OXADC), EC 4.1.1.2
   H+ + Oxalate → CO2 + Formate  (cytosol)
   Genes: NC_014371_1_795

Phenylalanine metabolism
1. Phenylacetyl-CoA oxygenase/reductase (PHACOAOR)
   H2 + O2 + Phenylacetyl-CoA → 1,2-Dihydroxy-1,2-dihydrophenylacetyl-CoA  (cytosol)
   Genes: NC_014370_1_22 and NC_014371_1_305

Vitamin B6 metabolism
1. Pyridoxine oxidase (PYDXNO), EC 1.4.3.5
   O2 + Pyridoxine → Hydrogen peroxide + Pyridoxal  (cytosol)
   Genes: NC_014370_1_391

Pentose and glucuronate interconversions
1. Ribitol transport in via proton symporter (Rbtt2)
   H+ [extracellular space] + Ribitol [extracellular space] → H+ [cytosol] + Ribitol [cytosol]
2. Ribitol dehydrogenase (RBTDG), EC 1.1.1.56
   NAD+ + Ribitol ⇌ H+ + NADH + D-Ribulose  (cytosol)
   Genes: NC_014371_1_601

Alanine, aspartate and glutamate metabolism
1. Serine-pyruvate aminotransferase (SPTc), EC 2.6.1.51
   Pyruvate + L-Serine ⇌ L-Alanine + Hydroxypyruvate  (cytosol)

Sulfur metabolism
1. Sulfite reductase (NADPH2) (SULRi), EC 1.8.1.2
   5 H+ + 3 NADPH + Sulfite → 3 H2O + Hydrogen sulfide + 3 NADP+  (cytosol)
   Genes: NC_014371_1_602

Lipopolysaccharide biosynthesis
1. DTDP-4-dehydrorhamnose reductase (TDPDRRr), EC 1.1.1.133
   DTDP-L-rhamnose + NADP+ ⇌ DTDP-4-dehydro-6-deoxy-L-mannose + H+ + NADPH  (cytosol)
   Genes: NC_014370_1_920

Cofactor and Prosthetic Group Metabolism
1. Hydrogen peroxide reductase (thioredoxin) (THIORDXi), EC 1.11.1.16
   Hydrogen peroxide + Reduced thioredoxin → 2 H2O + Oxidized thioredoxin  (cytosol)
   Genes: NC_014370_1_235 or NC_014370_1_83 or (NC_014370_1_1241 and NC_014370_1_507) or (NC_014370_1_235 and NC_014370_1_455) or (NC_014370_1_235 and NC_014370_1_809)